One subsystem of 306537.10 (emmamglass/PATHGENN), a genome-scale metabolic model of Corynebacterium jeikeium K411: 17 reactions and 9 genes.
The model file names no subsystems; reactions are grouped by the subsystem or pathway that their identifiers have in BiGG, VMH, KEGG or MetaCyc, so a group may be only a fragment of its pathway.
The model names genes by KEGG entries, such as cjk:jk1299. These are probably homologs, not this organism's own genes.

- 2 Pyruvate + H+ → CO2 + (2S)-2-hydroxy-2-methyl-3-oxobutanoate in the cytosol. (S)-2-acetolactate pyruvate-lyase (carboxylating) (EC 2.2.1.6, 4.1.3.18), encoded by cjk:jk1299 or cjk:jk1300.
- NADPH + H+ + (2S)-2-hydroxy-2-methyl-3-oxobutanoate ⇌ (2R)-2,3-dihydroxy-3-methylbutanoate + NADP in the cytosol. (R)-2,3-Dihydroxy-3-methylbutanoate:NADP+ oxidoreductase (isomerizing) (EC 1.1.1.86), encoded by cjk:jk1298.
- (2R)-2,3-dihydroxy-3-methylbutanoate → H2O + 3-Methyl-2-oxobutanoate in the cytosol. (R)-2,3-Dihydroxy-3-methylbutanoate hydro-lyase (EC 4.2.1.9), encoded by cjk:jk1303.
- Pyruvate + L-Valine ⇌ L-Alanine + 3-Methyl-2-oxobutanoate in the cytosol. Valine--Pyruvate Aminotransferase (EC 2.6.1.66), encoded by cjk:jk0175.
- H2O + Acetyl-CoA + 3-Methyl-2-oxobutanoate → 2-Isopropylmalate + CoA + H+ in the cytosol. 2-Isopropylmalate Synthase (EC 2.3.3.13, 4.1.3.12), encoded by cjk:jk2002.
- 2-Isopropylmalate ⇌ H2O + 2-Isopropylmaleate in the cytosol. Isopropylmalate Isomerase (EC 4.2.1.33), encoded by cjk:jk1220 or cjk:jk1221.
- 3-Isopropylmalate ⇌ 2-Isopropylmaleate + H2O in the cytosol. Isopropylmalate Isomerase (EC 4.2.1.33), encoded by cjk:jk1220 or cjk:jk1221.
- (2S)-2-hydroxy-2-methyl-3-oxobutanoate ⇌ 2-Oxo-3-hydroxyisovalerate in the cytosol. (S)-2-Acetolactate methylmutase (EC 1.1.1.86, 5.4.99.3), encoded by cjk:jk1298.
- NADP + 2,3-Dihydroxy-isovalerate ⇌ NADPH + H+ + 2-Oxo-3-hydroxyisovalerate in the cytosol. (R)-2,3-Dihydroxy-3-methylbutanoate:NADP+ oxidoreductase (EC 1.1.1.86), encoded by cjk:jk1298.
- 3-Isopropylmalate + NAD ⇌ 2-isopropyl-3-oxosuccinate + NADH + H+ in the cytosol. (2R,3S)-3-isopropylmalate:NAD+ oxidoreductase (EC 1.1.1.85), encoded by cjk:jk1288.
- 2,3-Dihydroxy-3-methylvalerate + NADP ⇌ NADPH + H+ + (R)-3-Hydroxy-3-methyl-2-oxopentanoate in the cytosol. (R)-2,3-Dihydroxy-3-methylpentanoate:NADP+ oxidoreductase (EC 1.1.1.86), encoded by cjk:jk1298.
- 2-Aceto-2-hydroxybutanoate ⇌ (R)-3-Hydroxy-3-methyl-2-oxopentanoate in the cytosol. (S)-2-Aceto-2-hydroxybutanoate:NADP+ oxidoreductase (isomerizing) (EC 1.1.1.86, 5.4.99.3), encoded by cjk:jk1298.
- D-Citramalate ⇌ H2O + Citraconate in the cytosol. (R)-2-Methylmalate Hydro-Lyase (EC 4.2.1.35), encoded by cjk:jk1220 or cjk:jk1221.
- Citraconate + H2O ⇌ D-erythro-3-Methylmalate in the cytosol. 2-methylmaleate hydratase, encoded by cjk:jk1220 or cjk:jk1221.
- D-erythro-3-Methylmalate + NAD → NADH + CO2 + 2-Oxobutyrate in the cytosol. (2R,3S)-3-methylmalate:NAD+ oxidoreductase (EC 1.1.1.85), encoded by cjk:jk1288.
- Pyruvate + H+ + 2-Oxobutyrate ⇌ CO2 + 2-Aceto-2-hydroxybutanoate in the cytosol. Acetolactate Synthase (EC 2.2.1.6), encoded by cjk:jk1299 or cjk:jk1300.
- 2,3-Dihydroxy-3-methylvalerate → H2O + 3MOP in the cytosol. Dihydroxy-Acid Dehydratase (EC 4.2.1.9), encoded by cjk:jk1303.

Genes: cjk:jk1299, cjk:jk1300, cjk:jk0175, cjk:jk2002, cjk:jk1288, cjk:jk1298, cjk:jk1220, cjk:jk1221, cjk:jk1303

Subsystem: Valine, leucine and isoleucine biosynthesis